Pathway: Glyoxylate and dicarboxylate metabolism - Streptococcus parasanguinis FW213
KEGG pathway scf00630
Organism: Streptococcus parasanguinis FW213 (Prokaryotes > Bacteria > Bacilli > Streptococcus)
The steps and any description are KEGG's general ones. This genome's genes are matched to them by orthology.
Class: Metabolism > Carbohydrate metabolism

[Reactions]
2-Phosphoglycolate => Glycolate. 2-Phosphoglycolate + H2O <=> Glycolate + Orthophosphate (R01334, EC 3.1.3.18). Catalysed by phosphoglycolate phosphatase: Spaf_2090, Spaf_1972.
Glycine => L-Serine. 5,10-Methylenetetrahydrofolate + Glycine + H2O <=> Tetrahydrofolate + L-Serine (R00945, EC 2.1.2.1). Catalysed by glycine hydroxymethyltransferase: glyA (Spaf_1033).
Glycine => Ammonia. Glycine + Tetrahydrofolate + NAD+ <=> 5,10-Methylenetetrahydrofolate + Ammonia + CO2 + NADH + H+ (R01221, EC 1.4.1.27). Catalysed by dihydrolipoyl dehydrogenase: pdhD (Spaf_1060).
L-Glutamate => L-Glutamine. ATP + L-Glutamate + Ammonia <=> ADP + Orthophosphate + L-Glutamine (R00253, EC 6.3.1.2). Catalysed by glutamine synthetase: glnA (Spaf_1891).
D-Glycerate => 2-Phospho-D-glycerate. D-Glycerate + ATP <=> 2-Phospho-D-glycerate + ADP (R08572, EC 2.7.1.165). Catalysed by glycerate 2-kinase: glxK (Spaf_1417).
